Monobactam biosynthesis - Candidatus Arthromitus sp. SFB-mouse-Yit
KEGG pathway asm00261
Organism: Candidatus Arthromitus sp. SFB-mouse-Yit (Prokaryotes > Bacteria > Clostridia > Neoarthromitus)
The steps and any description are KEGG's general ones. This genome's genes are matched to them by orthology.
Class: Metabolism > Biosynthesis of other secondary metabolites

## Reactions
L-Aspartate => 4-Phospho-L-aspartate. ATP + L-Aspartate <=> ADP + 4-Phospho-L-aspartate (R00480, EC 2.7.2.4). Catalysed by aspartate kinase: MOUSESFB_0699, lysC (MOUSESFB_0141).
Pyruvate + L-Aspartate 4-semialdehyde => (2S,4S)-4-Hydroxy-2,3,4,5-tetrahydrodipicolinate. L-Aspartate 4-semialdehyde + Pyruvate <=> (2S,4S)-4-Hydroxy-2,3,4,5-tetrahydrodipicolinate + H2O (R10147, EC 4.3.3.7). Catalysed by 4-hydroxy-tetrahydrodipicolinate synthase: dapA (MOUSESFB_0456).
(2S,4S)-4-Hydroxy-2,3,4,5-tetrahydrodipicolinate => 2,3,4,5-Tetrahydrodipicolinate. 2,3,4,5-Tetrahydrodipicolinate + NAD+ + H2O <=> (2S,4S)-4-Hydroxy-2,3,4,5-tetrahydrodipicolinate + NADH + H+ (R04198, EC 1.17.1.8). Catalysed by 4-hydroxy-tetrahydrodipicolinate reductase: dapB (MOUSESFB_0455).
(2S,4S)-4-Hydroxy-2,3,4,5-tetrahydrodipicolinate => 2,3,4,5-Tetrahydrodipicolinate. 2,3,4,5-Tetrahydrodipicolinate + NADP+ + H2O <=> (2S,4S)-4-Hydroxy-2,3,4,5-tetrahydrodipicolinate + NADPH + H+ (R04199, EC 1.17.1.8). Catalysed by 4-hydroxy-tetrahydrodipicolinate reductase: dapB.

## Other genes on the map
asd (MOUSESFB_0457): aspartate-semialdehyde dehydrogenase [K00133; EC 1.2.1.11]
